Pathway: Nucleotide metabolism - Limnohabitans sp. INBF002
KEGG pathway limi01232
Organism: Limnohabitans sp. INBF002 (Prokaryotes > Bacteria > Betaproteobacteria > Limnohabitans)
Genes are placed on KEGG's reference pathway by orthology. The organism may not use every step.
Only part of this genome's gene assignments is listed here.
Class: Pathway map

Pyrimidine deoxyribonucleotide biosynthesis, UDP => dTTP (module M00938, complete in this genome):
(1) UDP <=> dUDP. dUDP + Thioredoxin disulfide + H2O <=> Thioredoxin + UDP (R02018, EC 1.17.4.1). Catalysed by ribonucleoside-diphosphate reductase beta chain: nrdB (LINBF2_04150).
(2) dUDP <=> dUTP. ATP + dUDP <=> ADP + dUTP (R02331, EC 2.7.4.6). Catalysed by nucleoside-diphosphate kinase: ndk (LINBF2_11860).
(3) dUTP => dUMP. dUTP + H2O <=> dUMP + Diphosphate (R02100, EC 3.6.1.23). Catalysed by dUTP diphosphatase: dut (LINBF2_11210).
(4) dUMP => dTMP. dUMP + 5,10-Methylenetetrahydrofolate <=> Dihydrofolate + dTMP (R02101, EC 2.1.1.45). Catalysed by thymidylate synthase: thyA (LINBF2_17090).
(5) dTMP => dTDP. ATP + dTMP <=> ADP + dTDP (R02094, EC 2.7.4.9). Catalysed by dTMP kinase: tmk (LINBF2_12600).
(6) dTDP <=> dTTP. ATP + dTDP <=> ADP + dTTP (R02093, EC 2.7.4.6). Catalysed by nucleoside-diphosphate kinase: ndk.

Guanine ribonucleotide biosynthesis, IMP => GDP,GTP (module M00050, complete in this genome):
(1) IMP => Xanthosine 5'-phosphate. IMP + NAD+ + H2O <=> Xanthosine 5'-phosphate + NADH + H+ (R01130, EC 1.1.1.205). Catalysed by IMP dehydrogenase: guaB (LINBF2_12470).
(2) Xanthosine 5'-phosphate => GMP. ATP + Xanthosine 5'-phosphate + Ammonia <=> AMP + Diphosphate + GMP (R01230, EC 6.3.5.2). Catalysed by GMP synthase (glutamine-hydrolysing): guaA (LINBF2_12480). Alternatively: ATP + Xanthosine 5'-phosphate + L-Glutamine + H2O <=> AMP + Diphosphate + GMP + L-Glutamate (R01231, EC 6.3.5.2). Catalysed by GMP synthase (glutamine-hydrolysing): guaA.
(3) GMP <=> GDP. ATP + GMP <=> ADP + GDP (R00332, EC 2.7.4.8). Catalysed by guanylate kinase: gmk (LINBF2_18540).
(4) GDP <=> GTP. ATP + GDP <=> ADP + GTP (R00330, EC 2.7.4.6). Catalysed by nucleoside-diphosphate kinase: ndk.

Pyrimidine ribonucleotide biosynthesis, UMP => UDP/UTP,CDP/CTP (module M00052, complete in this genome):
(1) UMP <=> UDP. ATP + UMP <=> ADP + UDP (R00158, EC 2.7.4.22). Catalysed by uridylate kinase: pyrH (LINBF2_10820).
(2) UDP <=> UTP. ATP + UDP <=> ADP + UTP (R00156, EC 2.7.4.6). Catalysed by nucleoside-diphosphate kinase: ndk.
(3) UTP => CTP. ATP + UTP + Ammonia <=> ADP + Orthophosphate + CTP (R00571, EC 6.3.4.2). Catalysed by CTP synthase: pyrG (LINBF2_11190). Alternatively: ATP + UTP + L-Glutamine + H2O <=> ADP + Orthophosphate + CTP + L-Glutamate (R00573, EC 6.3.4.2). Catalysed by CTP synthase: pyrG.
(4) CTP <=> CDP. ATP + CDP <=> ADP + CTP (R00570, EC 2.7.4.6). Catalysed by nucleoside-diphosphate kinase: ndk.

Adenine ribonucleotide biosynthesis, IMP => ADP,ATP (module M00049, complete in this genome):
(1) IMP => N6-(1,2-Dicarboxyethyl)-AMP. GTP + IMP + L-Aspartate <=> GDP + Orthophosphate + N6-(1,2-Dicarboxyethyl)-AMP (R01135, EC 6.3.4.4). Catalysed by adenylosuccinate synthase: purA (LINBF2_12010).
(2) N6-(1,2-Dicarboxyethyl)-AMP => AMP. N6-(1,2-Dicarboxyethyl)-AMP <=> Fumarate + AMP (R01083, EC 4.3.2.2). Catalysed by adenylosuccinate lyase: purB (LINBF2_24990).
(3) AMP <=> ADP. ATP + AMP <=> 2 ADP (R00127, EC 2.7.4.3). Catalysed by adenylate kinase: adK (LINBF2_13530).
(4) ADP <=> ATP. ATP + NDP <=> ADP + Nucleoside triphosphate (R00331, EC 2.7.4.6). Catalysed by nucleoside-diphosphate kinase: ndk.

Deoxyribonucleotide biosynthesis, ADP/GDP/CDP/UDP => dATP/dGTP/dCTP/dUTP (module M00053, partly present):
(1) ADP => dADP. dADP + Thioredoxin disulfide + H2O <=> Thioredoxin + ADP (R02017, EC 1.17.4.1). Catalysed by ribonucleoside-diphosphate reductase beta chain: nrdB.
(2) dADP <=> dATP. ATP + dADP <=> ADP + dATP (R01137, EC 2.7.4.6). Catalysed by nucleoside-diphosphate kinase: ndk.
(3) New starting compound: GDP => dGDP. dGDP + Thioredoxin disulfide + H2O <=> GDP + Thioredoxin (R02019, EC 1.17.4.1). Catalysed by ribonucleoside-diphosphate reductase beta chain: nrdB.
(4) dGDP <=> dGTP. ATP + dGDP <=> ADP + dGTP (R01857, EC 2.7.4.6). Catalysed by nucleoside-diphosphate kinase: ndk.
(5) New starting compound: CDP => dCDP. dCDP + Thioredoxin disulfide + H2O <=> Thioredoxin + CDP (R02024, EC 1.17.4.1). Catalysed by ribonucleoside-diphosphate reductase beta chain: nrdB.
(6) dCDP <=> dCTP. ATP + dCDP <=> ADP + dCTP (R02326, EC 2.7.4.6). Catalysed by nucleoside-diphosphate kinase: ndk.
(7) New starting compound: UDP <=> dUDP. Reaction R02018 (nrdB), as in step 1 of module M00938.
(8) dUDP <=> dUTP. Reaction R02331 (ndk), as in step 2 of module M00938.

Further reactions:
* IMP => Inosine. IMP + H2O <=> Inosine + Orthophosphate (R01126, EC 3.1.3.5). Catalysed by 5'/3'-nucleotidase: surE (LINBF2_09330).
* AMP => Adenosine. AMP + H2O <=> Adenosine + Orthophosphate (R00183, EC 3.1.3.5). Catalysed by 5'/3'-nucleotidase: surE.
* GMP => Guanosine. GMP + H2O <=> Guanosine + Orthophosphate (R01227, EC 3.1.3.5). Catalysed by 5'/3'-nucleotidase: surE.
* AMP => Adenine. AMP + H2O <=> Adenine + D-Ribose 5-phosphate (R00182, EC 3.2.2.4). Catalysed by AMP nucleosidase: amn (LINBF2_02450).
* Adenine => Hypoxanthine. Adenine + H2O <=> Hypoxanthine + Ammonia (R01244, EC 3.5.4.2). Catalysed by adenine deaminase: add (LINBF2_06530).
* GMP => IMP. IMP + Ammonia + NADP+ <=> GMP + NADPH + H+ (R01134, EC 1.7.1.7). Catalysed by GMP reductase: guaC (LINBF2_17960).
* dGMP => Deoxyguanosine. dGMP + H2O <=> Deoxyguanosine + Orthophosphate (R01968, EC 3.1.3.5). Catalysed by 5'/3'-nucleotidase: surE.
* dGMP <=> dGDP. ATP + dGMP <=> ADP + dGDP (R02090, EC 2.7.4.8). Catalysed by guanylate kinase: gmk.
* Uracil => UMP. UMP + Diphosphate <=> Uracil + 5-Phospho-alpha-D-ribose 1-diphosphate (R00966, EC 2.4.2.9). Catalysed by pyrimidine operon attenuation protein / uracil phosphoribosyltransferase: pyrR_1 (LINBF2_15410), pyrR_2 (LINBF2_19870).
* UMP => Uridine. UMP + H2O <=> Uridine + Orthophosphate (R00963, EC 3.1.3.5). Catalysed by 5'/3'-nucleotidase: surE.
* CMP => Cytidine. CMP + H2O <=> Cytidine + Orthophosphate (R00511, EC 3.1.3.5). Catalysed by 5'/3'-nucleotidase: surE.
* dUMP => dUDP. ATP + dUMP <=> ADP + dUDP (R02098, EC 2.7.4.9). Catalysed by dTMP kinase: tmk.
* dUMP => Deoxyuridine. dUMP + H2O <=> Deoxyuridine + Orthophosphate (R02102, EC 3.1.3.5). Catalysed by 5'/3'-nucleotidase: surE.
* dCMP => Deoxycytidine. dCMP + H2O <=> Deoxycytidine + Orthophosphate (R01664, EC 3.1.3.5). Catalysed by 5'/3'-nucleotidase: surE.
* dCTP => dUTP. dCTP + H2O <=> dUTP + Ammonia (R02325, EC 3.5.4.13). Catalysed by dCTP deaminase: dcd (LINBF2_06540).
* dTMP => Thymidine. dTMP + H2O <=> Thymidine + Orthophosphate (R01569, EC 3.1.3.5). Catalysed by 5'/3'-nucleotidase: surE.
* Xanthosine 5'-phosphate => Xanthosine. Xanthosine 5'-phosphate + H2O <=> Xanthosine + Orthophosphate (R02719, EC 3.1.3.5). Catalysed by 5'/3'-nucleotidase: surE.
* dIDP <=> dITP. ATP + dIDP <=> ADP + dITP (R03530, EC 2.7.4.6). Catalysed by nucleoside-diphosphate kinase: ndk.
* 2'-Deoxyinosine 5'-phosphate => Deoxyinosine. 2'-Deoxyinosine 5'-phosphate + H2O <=> Deoxyinosine + Orthophosphate (R12958, EC 3.1.3.5). Catalysed by 5'/3'-nucleotidase: surE.
* IDP <=> ITP. ATP + IDP <=> ADP + ITP (R00722, EC 2.7.4.6). Catalysed by nucleoside-diphosphate kinase: ndk.
* dAMP <=> dADP. ATP + dAMP <=> ADP + dADP (R01547, EC 2.7.4.3). Catalysed by adenylate kinase: adK.
* dAMP => Deoxyadenosine. dAMP + H2O <=> Deoxyadenosine + Orthophosphate (R02088, EC 3.1.3.5). Catalysed by 5'/3'-nucleotidase: surE.

Modules complete in this genome:
* Adenine ribonucleotide biosynthesis, IMP => ADP,ATP (M00049)
* Guanine ribonucleotide biosynthesis, IMP => GDP,GTP (M00050)
* Pyrimidine ribonucleotide biosynthesis, UMP => UDP/UTP,CDP/CTP (M00052)
* Pyrimidine deoxyribonucleotide biosynthesis, UDP => dTTP (M00938)
